CP012831 (sDiegoMart/coralme): Methionine Metabolism
Organism: an organism or community that the file does not name
11 reactions and 12 genes.
The model file names no subsystems; reactions are grouped by the subsystem or pathway that their identifiers have in BiGG, VMH, KEGG or MetaCyc, so a group may be only a fragment of its pathway.

1. Adenosylhomocysteinase, EC 3.3.1.1
   H2O + S-Adenosyl-L-homocysteine <-> Adenosine + L-Homocysteine  (cytosol)
   Genes: G_PA14_05620 [AO356_13610]
   Rhea 21708, 21709; KEGG R00192; MetaNetX MNXR95492

2. Methionine synthase, EC 2.1.1.13, 2.1.1.14
   5-Methyltetrahydrofolate + L-Homocysteine -> H+ + L-Methionine + 5,6,7,8-Tetrahydrofolate  (cytosol)
   Genes: G_PA14_40670 [AO356_00545] or G_PA14_39590 [AO356_17740]
   Rhea 11172, 11173; KEGG R00946; MetaNetX MNXR101481

3. Methionine adenosyltransferase, EC 2.5.1.6
   ATP + H2O + L-Methionine -> Phosphate + Diphosphate + S-Adenosyl-L-methionine  (cytosol)
   Genes: G_PA14_07090 [AO356_13670]
   Rhea 21080, 21081; KEGG R00177; MetaNetX MNXR101407

4. Methionine oxidation (spontaneous)
   Hydrogen peroxide + L-Methionine -> H2O + L-Methionine Sulfoxide  (cytosol)
   Genes: G_PA_s0001 [PA_s0001]
   MetaNetX MNXR101479

5. L-methionine-S-oxide reductase, EC 1.8.4.13, 1.8.4.14, 1.8.4.11
   Reduced thioredoxin + L-Methionine Sulfoxide -> H2O + L-Methionine + Oxidized thioredoxin  (cytosol)
   Genes: ((G_PA14_66330 [AO356_08980] or G_PA14_27570 [AO356_03060]) and G_PA14_69200 [AO356_12930]) or ((G_PA14_66330 [AO356_08980] or G_PA14_27570 [AO356_03060]) and G_PA14_11340 [AO356_14910])
   KEGG R02025; MetaNetX MNXR101484

6. Methionine oxidation 2 (spontaneous)
   Hydrogen peroxide + L-Methionine -> H2O + L-methionine-R-sulfoxide  (cytosol)
   Genes: G_PA_s0001 [PA_s0001]
   MetaNetX MNXR138590

7. L-methionine-R-sulfoxide reductase, EC 1.8.4.14, 1.8.4.11
   Reduced thioredoxin + L-methionine-R-sulfoxide -> H2O + L-Methionine + Oxidized thioredoxin  (cytosol)
   Genes: ((G_PA14_66330 [AO356_08980] or G_PA14_27570 [AO356_03060]) and G_PA14_69200 [AO356_12930]) or ((G_PA14_66330 [AO356_08980] or G_PA14_27570 [AO356_03060]) and G_PA14_11340 [AO356_14910])
   KEGG R07608; MetaNetX MNXR138594

8. Homoserine O trans acetylase, EC 2.3.1.31
   Acetyl-CoA + L-Homoserine <-> CoA + O Acetyl L homoserine  (cytosol)
   Genes: G_PA14_05080 [AO356_13410] and G_PA14_05070 [AO356_13405]
   Rhea 13701, 13702; KEGG R01776; MetaNetX MNXR100736

9. O acetylhomoserine  thiol  lyase, EC 2.5.1.49, 2.5.1.-
   O Acetyl L homoserine + Hydrogen sulfide -> H+ + Acetate + L-Homocysteine  (cytosol)
   Genes: G_PA14_23930 [AO356_21470]
   Rhea 27822, 27823; KEGG R01287; MetaNetX MNXR95631

10. O-succinylhomoserine lyase (L-cysteine), EC 2.5.1.48, 2.5.1.-
   L-Cysteine + O-Succinyl-L-homoserine -> H+ + Succinate + L-Cystathionine  (cytosol)
   Genes: G_PA14_23930 [AO356_21470]
   Rhea 20397, 20398; KEGG R03260; MetaNetX MNXR104380

11. O succinylhomoserine lyase  elimination   reversible, EC 2.5.1.48, 4.2.99.9, 4.3.1.-, 2.5.1.-
   H2O + O-Succinyl-L-homoserine -> Ammonium + H+ + 2-Oxobutanoate + Succinate  (cytosol)
   Genes: G_PA14_23930 [AO356_21470]
   KEGG R00999; MetaNetX MNXR104384

Genes: G_PA14_05620, G_PA14_23930, G_PA14_05080, G_PA14_05070, G_PA14_07090, G_PA_s0001, G_PA14_40670, G_PA14_39590, G_PA14_66330, G_PA14_27570, G_PA14_69200, G_PA14_11340